Energy Metabolism in an organism or community that the file does not name
Subsystem of SRR9219934.asm1 (Gibbons-Lab/2021_microbiome_course_data), a genome-scale metabolic model of an organism or community that the file does not name. It holds 7 reactions and 15 genes.
The model file names no subsystems; reactions are grouped by the subsystem or pathway that their identifiers have in BiGG, VMH, KEGG or MetaCyc, so a group may be only a fragment of its pathway.

- 2 Ferrocytochrome C [cytosol] + 4 H+ [cytosol] + 0.5 O2 [cytosol] -> 2 Ferricytochrome c [cytosol] + H2O [cytosol] + 2 H+ [periplasm]. Cytochrome-c oxidase (2 protons translocated) periplasm (EC 1.9.3.1), encoded by k141_206_62 and k141_206_63.
- Ferricytochrome c + Ferrocytochrome c C42H53FeN8O6S2 <-> Ferricytochrome b + Ferrocytochrome C in the cytosol. Cytochrome b Cytochrome c electron transfer, encoded by k141_200_9.
- 2 Ferricytochrome b [cytosol] + Menaquinol 8 [cytosol] -> 2 Ferrocytochrome c C42H53FeN8O6S2 [cytosol] + 2 H+ [periplasm] + Menaquinone 8 [cytosol]. Cytochrome b Menaquinone oxidoreductase, encoded by k141_169_59.
- Flavin adenine dinucleotide reduced + Menaquinone 8 -> Flavin adenine dinucleotide oxidized + Menaquinol 8 in the cytosol. Menaquinone:FAD oxidoreductase, encoded by k141_169_87 or k141_169_88 or k141_40_155.
- 2 Ferricytochrome c [cytosol] + H+ [cytosol] + Menaquinol 8 [cytosol] -> 2 Ferrocytochrome C [cytosol] + 3 H+ [periplasm] + Menaquinone 8 [cytosol]. Menaquinone cytochrome oxidoreductase (periplasmic) 3 proton translocated / 2e-, encoded by k141_2_26.
- Formate [periplasm] + 3 H+ [cytosol] + Menaquinone 8 [cytosol] -> CO2 [periplasm] + 2 H+ [periplasm] + Menaquinol 8 [cytosol]. Formate Dehydrogenase (menaquinone-8) (periplasm) 2 protons (EC 1.2.2.1), encoded by k141_22_21 and k141_22_22.
- Hydrogen [cytosol] + 2 H+ [cytosol] + Menaquinone 8 [cytosol] -> 2 H+ [extracellular space] + Menaquinol 8 [cytosol]. Hydrogenase (menaquinone8: 2 protons), encoded by k141_165_270 and k141_165_271 and k141_165_288 and k141_183_96 and k141_6_11.

Genes: k141_206_62, k141_206_63, k141_200_9, k141_169_59, k141_2_26, k141_169_87, k141_169_88, k141_40_155, k141_22_21, k141_22_22, k141_165_270, k141_165_271, k141_165_288, k141_183_96, k141_6_11